One subsystem of akk_GCF_023516715.1 (Zhangjyfree/fast-mic-manuscript), a genome-scale metabolic model of an organism or community that the file does not name: 4 reactions and 3 genes.

- ATP + L-Aspartate <=> ADP + 4-Phospho-L-aspartate in the cytosol. ATP:L-aspartate 4-phosphotransferase (EC 2.7.2.4), encoded by NZ_JAMGSI010000001_1_863.
- Phosphate + NADP + L-Aspartate4-semialdehyde <=> H+ + NADPH + 4-Phospho-L-aspartate in the cytosol. L-Aspartate-4-semialdehyde:NADP+ oxidoreductase (phosphorylating) (EC 1.2.1.11), encoded by NZ_JAMGSI010000002_1_32.
- H+ + NADH + L-Aspartate4-semialdehyde => NAD + L-Homoserine in the cytosol. L-Homoserine:NAD+ oxidoreductase (EC 1.1.1.3), encoded by NZ_JAMGSI010000001_1_864.
- H+ + NADPH + L-Aspartate4-semialdehyde => NADP + L-Homoserine in the cytosol. L-Homoserine:NADP+ oxidoreductase (EC 1.1.1.3), encoded by NZ_JAMGSI010000001_1_864.

Genes: NZ_JAMGSI010000001_1_863, NZ_JAMGSI010000001_1_864, NZ_JAMGSI010000002_1_32

Subsystem: L-homoserine biosynthesis